One subsystem of Lactobacillus plantarum strain DF (Tjmoutinho/Lactobacillus), a genome-scale metabolic model of Lactiplantibacillus plantarum: 15 reactions and 20 genes.
The model file names no subsystems; reactions are grouped by the subsystem or pathway that their identifiers have in BiGG, VMH, KEGG or MetaCyc, so a group may be only a fragment of its pathway.

1. beta-D-Glucose:NAD+ 1-oxoreductase, EC 1.1.1.118, 1.1.1.47
   NAD + beta-D-Glucose <=> NADH + H+ + Gluconolactone  (cytosol)
   Genes: 1590_._288_._peg_._1780 or 1590_._288_._peg_._1780

2. beta-D-Glucose:NADP+ 1-oxoreductase, EC 1.1.1.119, 1.1.1.47
   NADP + beta-D-Glucose <=> NADPH + H+ + Gluconolactone  (cytosol)
   Genes: 1590_._288_._peg_._1780 or 1590_._288_._peg_._1780

3. ATP:D-ribose 5-phosphotransferase, EC 2.7.1.15
   ATP + D-Ribose <=> ADP + H+ + ribose-5-phosphate  (cytosol)
   Genes: 1590_._288_._peg_._1118 or 1590_._288_._peg_._2428

4. ATP:D-ribose-5-phosphate diphosphotransferase, EC 2.7.6.1
   ATP + ribose-5-phosphate <=> AMP + H+ + PRPP  (cytosol)
   Genes: 1590_._288_._peg_._2508 or 1590_._288_._peg_._660

5. Sedoheptulose-7-phosphate:D-glyceraldehyde-3-phosphate glycolaldehyde transferase, EC 2.2.1.1
   Glyceraldehyde3-phosphate + Sedoheptulose7-phosphate <=> ribose-5-phosphate + D-Xylulose5-phosphate  (cytosol)
   Genes: 1590_._288_._peg_._118 or 1590_._288_._peg_._1235

6. D-Ribose 1,5-phosphomutase, EC 5.4.2.2, 5.4.2.7
   Ribose 1-phosphate <=> ribose-5-phosphate  (cytosol)
   Genes: 1590_._288_._peg_._1018 or 1590_._288_._peg_._1067

7. D-Ribulose-5-phosphate 3-epimerase, EC 5.1.3.1
   D-Ribulose5-phosphate <=> D-Xylulose5-phosphate  (cytosol)
   Genes: 1590_._288_._peg_._2848

8. D-Xylulose 5-phosphate D-glyceraldehyde-3-phosphate-lyase (adding phosphate; acetyl-phosphate-forming), EC 4.1.2.22, 4.1.2.9
   Phosphate + D-Xylulose5-phosphate => H2O + Glyceraldehyde3-phosphate + Acetylphosphate  (cytosol)
   Genes: 1590_._288_._peg_._1223 or 1590_._288_._peg_._1968

9. sedoheptulose-7-phosphate:D-glyceraldehyde-3-phosphate glyceronetransferase, EC 2.2.1.2
   Glyceraldehyde3-phosphate + Sedoheptulose7-phosphate <=> D-fructose-6-phosphate + D-Erythrose4-phosphate  (cytosol)
   Genes: 1590_._288_._peg_._1234 or 1590_._288_._peg_._2012

10. ATP:2-dehydro-3-deoxy-D-gluconate 6-phosphotransferase, EC 2.7.1.178, 2.7.1.45
   ATP + 2-keto-3-deoxygluconate <=> ADP + H+ + 2-Keto-3-deoxy-6-phosphogluconate  (cytosol)
   Genes: 1590_._288_._peg_._977

11. Deoxyribokinase, EC 2.7.1.15
   ADP + H+ + deoxyribose-5-phosphate <=> ATP + Thyminose  (cytosol)
   Genes: 1590_._288_._peg_._1118 or 1590_._288_._peg_._2428

12. ATP:D-Gluconate 6-phosphotransferase, EC 2.7.1.12
   ATP + GLCN <=> ADP + H+ + 6-Phospho-D-gluconate  (cytosol)
   Genes: 1590_._288_._peg_._3310 or 1590_._288_._peg_._3310

13. 6-Phospho-D-gluconate:NADP+ 2-oxidoreductase (decarboxylating), EC 1.1.1.351, 1.1.1.44
   NADP + 6-Phospho-D-gluconate => NADPH + CO2 + D-Ribulose5-phosphate  (cytosol)
   Genes: 1590_._288_._peg_._2776 or 1590_._288_._peg_._3309

14. beta-D-Glucose-6-phosphate:NADP+ 1-oxoreductase, EC 1.1.1.49
   NADP + beta-D-Glucose 6-phosphate <=> NADPH + H+ + 6-phospho-D-glucono-1-5-lactone  (cytosol)
   Genes: 1590_._288_._peg_._1948

15. 6-Phospho-D-glucono-1,5-lactone lactonohydrolase, EC 3.1.1.31
   H2O + 6-phospho-D-glucono-1-5-lactone => H+ + 6-Phospho-D-gluconate  (cytosol)
   Genes: 1590_._288_._peg_._2460

Genes: 1590_._288_._peg_._1780, 1590_._288_._peg_._1118, 1590_._288_._peg_._2428, 1590_._288_._peg_._977, 1590_._288_._peg_._2848, 1590_._288_._peg_._2460, 1590_._288_._peg_._1234, 1590_._288_._peg_._2012, 1590_._288_._peg_._2508, 1590_._288_._peg_._660, 1590_._288_._peg_._2776, 1590_._288_._peg_._3309, 1590_._288_._peg_._1223, 1590_._288_._peg_._1968, 1590_._288_._peg_._118, 1590_._288_._peg_._1235, 1590_._288_._peg_._3310, 1590_._288_._peg_._1948, 1590_._288_._peg_._1018, 1590_._288_._peg_._1067

Subsystem: Pentose phosphate pathway